Galactose metabolism in Corynebacterium atypicum
Subsystem of KBase model GCF_000732945.1, a genome-scale metabolic model of Corynebacterium atypicum. It holds 6 reactions and 9 genes.
The model file names no subsystems; reactions are grouped by the subsystem or pathway that their identifiers have in BiGG, VMH, KEGG or MetaCyc, so a group may be only a fragment of its pathway.

1. ATP:D-tagatose-6-phosphate 1-phosphotransferase, EC 2.7.1.11, 2.7.1.144, 2.7.1.56
   ATP + D-Tagatose 6-phosphate <-> ADP + H+ + D-Tagatose 1,6-biphosphate  (cytosol)
   Genes: CATYP_RS04305 or CATYP_RS06090

2. UDPglucose 4-epimerase, EC 5.1.3.2
   UDP-glucose <-> UDP-galactose  (cytosol)
   Genes: CATYP_RS04365 and CATYP_RS01420

3. UDP-D-galactopyranose furanomutase, EC 5.4.99.9
   UDP-galactose <-> UDP-D-galacto-1,4-furanose  (cytosol)
   Genes: CATYP_RS09775

4. UTP:alpha-D-galactose-1-phosphate uridylyltransferase, EC 2.7.7.10
   UTP + D-Galactose 1-phosphate <-> PPi + UDP-galactose  (cytosol)
   Genes: CATYP_RS05570

5. Raffinose fructohydrolase, EC 3.2.1.26
   H2O + Melitose -> D-Fructose + Melibiose  (cytosol)
   Genes: CATYP_RS01990 and CATYP_RS09130

6. ATP:D-galactose 1-phosphotransferase, EC 2.7.1.6
   ATP + Galactose <-> ADP + H+ + D-Galactose 1-phosphate  (cytosol)
   Genes: CATYP_RS05565